A KEGG organism pathway
Organism: Bifidobacterium animalis RH (Prokaryotes > Bacteria > Actinomycetota > Bifidobacterium)
Genes are placed on KEGG's reference pathway by orthology. The organism may not use every step.

Reaction sequence 1
Step 1: Pyruvate => (S)-2-Acetolactate. (S)-2-Acetolactate + CO2 <=> 2 Pyruvate (R00226, EC 2.2.1.6). Catalysed by acetolactate synthase I/II/III large subunit: EN10_01405; acetolactate synthase I/III small subunit: EN10_01400.
Step 2: (S)-2-Acetolactate <=> 3-Hydroxy-3-methyl-2-oxobutanoic acid (R05071, EC 1.1.1.86). Catalysed by ketol-acid reductoisomerase: EN10_00760.
Step 3: 3-Hydroxy-3-methyl-2-oxobutanoic acid => (R)-2,3-Dihydroxy-3-methylbutanoate. (R)-2,3-Dihydroxy-3-methylbutanoate + NADP+ <=> 3-Hydroxy-3-methyl-2-oxobutanoic acid + NADPH + H+ (R04440, EC 1.1.1.86). Catalysed by ketol-acid reductoisomerase: EN10_00760.
- Alternative to steps 2-3: (S)-2-Acetolactate => (R)-2,3-Dihydroxy-3-methylbutanoate. (R)-2,3-Dihydroxy-3-methylbutanoate + NADP+ <=> (S)-2-Acetolactate + NADPH + H+ (R04439, EC 1.1.1.86). Catalysed by ketol-acid reductoisomerase: EN10_00760.
Step 4: (R)-2,3-Dihydroxy-3-methylbutanoate => 3-Methyl-2-oxobutanoic acid. (R)-2,3-Dihydroxy-3-methylbutanoate <=> 3-Methyl-2-oxobutanoic acid + H2O (R04441, EC 4.2.1.9). Catalysed by dihydroxy-acid dehydratase: EN10_03205.
Step 5: 3-Methyl-2-oxobutanoic acid <=> L-Valine. L-Valine + 2-Oxoglutarate <=> 3-Methyl-2-oxobutanoic acid + L-Glutamate (R01214, EC 2.6.1.42). Catalysed by branched-chain amino acid aminotransferase: EN10_04550.
Step 6: New starting compound: 2-Oxobutanoate => (S)-2-Aceto-2-hydroxybutanoate. Pyruvate + 2-Oxobutanoate <=> (S)-2-Aceto-2-hydroxybutanoate + CO2 (R08648, EC 2.2.1.6). Catalysed by acetolactate synthase I/II/III large subunit: EN10_01405; acetolactate synthase I/III small subunit: EN10_01400.
Step 7: (S)-2-Aceto-2-hydroxybutanoate <=> (R)-3-Hydroxy-3-methyl-2-oxopentanoate (R05069, EC 1.1.1.86). Catalysed by ketol-acid reductoisomerase: EN10_00760.
Step 8: (R)-3-Hydroxy-3-methyl-2-oxopentanoate => (R)-2,3-Dihydroxy-3-methylpentanoate. (R)-2,3-Dihydroxy-3-methylpentanoate + NADP+ <=> (R)-3-Hydroxy-3-methyl-2-oxopentanoate + NADPH + H+ (R05068, EC 1.1.1.86). Catalysed by ketol-acid reductoisomerase: EN10_00760.
Step 9: (R)-2,3-Dihydroxy-3-methylpentanoate => (S)-3-Methyl-2-oxopentanoic acid. (R)-2,3-Dihydroxy-3-methylpentanoate <=> (S)-3-Methyl-2-oxopentanoic acid + H2O (R05070, EC 4.2.1.9). Catalysed by dihydroxy-acid dehydratase: EN10_03205.
Step 10: (S)-3-Methyl-2-oxopentanoic acid <=> L-Isoleucine. L-Isoleucine + 2-Oxoglutarate <=> (S)-3-Methyl-2-oxopentanoic acid + L-Glutamate (R02199, EC 2.6.1.42). Catalysed by branched-chain amino acid aminotransferase: EN10_04550.

Reaction sequence 2
Step 1: L-Aspartate => 4-Phospho-L-aspartate. ATP + L-Aspartate <=> ADP + 4-Phospho-L-aspartate (R00480, EC 2.7.2.4). Catalysed by aspartate kinase: EN10_01090.
Step 2: 4-Phospho-L-aspartate => L-Aspartate 4-semialdehyde. L-Aspartate 4-semialdehyde + Orthophosphate + NADP+ <=> 4-Phospho-L-aspartate + NADPH + H+ (R02291, EC 1.2.1.11). Catalysed by aspartate-semialdehyde dehydrogenase: EN10_01100.
Step 3: L-Aspartate 4-semialdehyde => (2S,4S)-4-Hydroxy-2,3,4,5-tetrahydrodipicolinate. L-Aspartate 4-semialdehyde + Pyruvate <=> (2S,4S)-4-Hydroxy-2,3,4,5-tetrahydrodipicolinate + H2O (R10147, EC 4.3.3.7). Catalysed by 4-hydroxy-tetrahydrodipicolinate synthase: EN10_06730.
Step 4: (2S,4S)-4-Hydroxy-2,3,4,5-tetrahydrodipicolinate => 2,3,4,5-Tetrahydrodipicolinate. 2,3,4,5-Tetrahydrodipicolinate + NAD+ + H2O <=> (2S,4S)-4-Hydroxy-2,3,4,5-tetrahydrodipicolinate + NADH + H+ (R04198, EC 1.17.1.8). Catalysed by 4-hydroxy-tetrahydrodipicolinate reductase: EN10_06735. Alternatively: 2,3,4,5-Tetrahydrodipicolinate + NADP+ + H2O <=> (2S,4S)-4-Hydroxy-2,3,4,5-tetrahydrodipicolinate + NADPH + H+ (R04199, EC 1.17.1.8). Catalysed by 4-hydroxy-tetrahydrodipicolinate reductase: EN10_06735.
Step 5: 2,3,4,5-Tetrahydrodipicolinate => N-Succinyl-2-L-amino-6-oxoheptanedioate. Succinyl-CoA + 2,3,4,5-Tetrahydrodipicolinate + H2O <=> CoA + N-Succinyl-2-L-amino-6-oxoheptanedioate (R04365, EC 2.3.1.117). Catalysed by 2,3,4,5-tetrahydropyridine-2,6-dicarboxylate N-succinyltransferase: EN10_02750.
Step 6: N-Succinyl-2-L-amino-6-oxoheptanedioate => N-Succinyl-LL-2,6-diaminoheptanedioate. N-Succinyl-LL-2,6-diaminoheptanedioate + 2-Oxoglutarate <=> N-Succinyl-2-L-amino-6-oxoheptanedioate + L-Glutamate (R04475, EC 2.6.1.17). Catalysed by acetylornithine/N-succinyldiaminopimelate aminotransferase: EN10_03665.
Step 7: N-Succinyl-LL-2,6-diaminoheptanedioate => LL-2,6-Diaminoheptanedioate. N-Succinyl-LL-2,6-diaminoheptanedioate + H2O <=> Succinate + LL-2,6-Diaminoheptanedioate (R02734, EC 3.5.1.18). Catalysed by succinyl-diaminopimelate desuccinylase: EN10_01525.
Step 8: LL-2,6-Diaminoheptanedioate <=> meso-2,6-Diaminoheptanedioate (R02735, EC 5.1.1.7). Catalysed by diaminopimelate epimerase: EN10_06405.
Step 9: meso-2,6-Diaminoheptanedioate => L-Lysine. meso-2,6-Diaminoheptanedioate <=> L-Lysine + CO2 (R00451, EC 4.1.1.20). Catalysed by diaminopimelate decarboxylase: EN10_07165.

Reaction sequence 3 (genes listed for only part of it)
Step 1: L-Aspartate => 4-Phospho-L-aspartate. Reaction R00480 (EN10_01090), as in step 1 of reaction sequence 2.
Step 2: 4-Phospho-L-aspartate => L-Aspartate 4-semialdehyde. Reaction R02291 (EN10_01100), as in step 2 of reaction sequence 2.
Step 3: L-Aspartate 4-semialdehyde => L-Homoserine. L-Homoserine + NAD+ <=> L-Aspartate 4-semialdehyde + NADH + H+ (R01773, EC 1.1.1.3). Catalysed by homoserine dehydrogenase: EN10_07160. Alternatively: L-Homoserine + NADP+ <=> L-Aspartate 4-semialdehyde + NADPH + H+ (R01775, EC 1.1.1.3). Catalysed by homoserine dehydrogenase: EN10_07160.
Step 4: L-Homoserine => O-Succinyl-L-homoserine. Succinyl-CoA + L-Homoserine <=> CoA + O-Succinyl-L-homoserine (R01777, EC 2.3.1.46). Catalysed by homoserine O-succinyltransferase/O-acetyltransferase: EN10_07265.
Step 5: O-Succinyl-L-homoserine => L-Cystathionine. O-Succinyl-L-homoserine + L-Cysteine <=> L-Cystathionine + Succinate (R03260, EC 2.5.1.48). Catalysed by cystathionine gamma-synthase: EN10_02865.
Step 6: From the product of step 3: L-Homoserine => O-Phospho-L-homoserine. ATP + L-Homoserine <=> ADP + O-Phospho-L-homoserine (R01771, EC 2.7.1.39). Catalysed by homoserine kinase: EN10_07155.
Step 7: O-Phospho-L-homoserine => L-Cystathionine. Reaction R13363. No gene is listed for this step.
Step 8: L-Cystathionine => L-Homocysteine. L-Cystathionine + H2O <=> L-Homocysteine + Ammonia + Pyruvate (R01286, EC 4.4.1.13). Catalysed by cysteine-S-conjugate beta-lyase: EN10_02200; cysteine-S-conjugate beta-lyase: EN10_04825, EN10_05435.
Step 9: L-Homocysteine => L-Methionine. 5-Methyltetrahydropteroyltri-L-glutamate + L-Homocysteine <=> Tetrahydropteroyltri-L-glutamate + L-Methionine (R04405, EC 2.1.1.14). Catalysed by 5-methyltetrahydropteroyltriglutamate--homocysteine methyltransferase: EN10_04485.

Reaction sequence 4
Step 1: Glycerone phosphate <=> D-Glyceraldehyde 3-phosphate. D-Glyceraldehyde 3-phosphate <=> Glycerone phosphate (R01015, EC 5.3.1.1). Catalysed by triosephosphate isomerase (TIM): EN10_04310.
Step 2: D-Glyceraldehyde 3-phosphate <=> 3-Phospho-D-glyceroyl phosphate. D-Glyceraldehyde 3-phosphate + Orthophosphate + NAD+ <=> 3-Phospho-D-glyceroyl phosphate + NADH + H+ (R01061, EC 1.2.1.12). Catalysed by glyceraldehyde 3-phosphate dehydrogenase (phosphorylating): EN10_05890.
Step 3: 3-Phospho-D-glyceroyl phosphate <=> 3-Phospho-D-glycerate. ATP + 3-Phospho-D-glycerate <=> ADP + 3-Phospho-D-glyceroyl phosphate (R01512, EC 2.7.2.3). Catalysed by phosphoglycerate kinase: pgk (EN10_04315).
Step 4: 3-Phospho-D-glycerate <=> 2-Phospho-D-glycerate. 2-Phospho-D-glycerate <=> 3-Phospho-D-glycerate (R01518, EC 5.4.2.11). Catalysed by 2,3-bisphosphoglycerate-dependent phosphoglycerate mutase: EN10_02265, EN10_03815.
Step 5: 2-Phospho-D-glycerate <=> Phosphoenolpyruvate. 2-Phospho-D-glycerate <=> Phosphoenolpyruvate + H2O (R00658, EC 4.2.1.11). Catalysed by enolase 1/2/3: eno (EN10_05155).
Step 6: Phosphoenolpyruvate => Pyruvate. ATP + Pyruvate <=> ADP + Phosphoenolpyruvate (R00200, EC 2.7.1.40). Catalysed by pyruvate kinase: EN10_04990.

Reaction sequence 5
Step 1: L-Glutamate => N-Acetyl-L-glutamate. Acetyl-CoA + L-Glutamate <=> CoA + N-Acetyl-L-glutamate (R00259, EC 2.3.1.1). Catalysed by glutamate N-acetyltransferase / amino-acid N-acetyltransferase: EN10_03655; N-acetylglutamate synthase: EN10_04430.
Step 2: N-Acetyl-L-glutamate => N-Acetyl-L-glutamate 5-phosphate. ATP + N-Acetyl-L-glutamate <=> ADP + N-Acetyl-L-glutamate 5-phosphate (R02649, EC 2.7.2.8). Catalysed by acetylglutamate kinase: EN10_03660.
Step 3: N-Acetyl-L-glutamate 5-phosphate => N-Acetyl-L-glutamate 5-semialdehyde. N-Acetyl-L-glutamate 5-semialdehyde + Orthophosphate + NADP+ <=> N-Acetyl-L-glutamate 5-phosphate + NADPH + H+ (R03443, EC 1.2.1.38). Catalysed by N-acetyl-gamma-glutamyl-phosphate reductase: EN10_03650.
Step 4: N-Acetyl-L-glutamate 5-semialdehyde => N-Acetylornithine. N-Acetylornithine + 2-Oxoglutarate <=> N-Acetyl-L-glutamate 5-semialdehyde + L-Glutamate (R02283, EC 2.6.1.11). Catalysed by acetylornithine/N-succinyldiaminopimelate aminotransferase: EN10_03665.
Step 5: N-Acetylornithine => L-Ornithine. N-Acetylornithine + L-Glutamate <=> L-Ornithine + N-Acetyl-L-glutamate (R02282, EC 2.3.1.35). Catalysed by glutamate N-acetyltransferase / amino-acid N-acetyltransferase: EN10_03655.

Reaction sequence 6
Step 1: D-Fructose 6-phosphate + D-Glyceraldehyde 3-phosphate <=> D-Erythrose 4-phosphate + D-Xylulose 5-phosphate (R01067, EC 2.2.1.1). Catalysed by transketolase: EN10_04270.
Step 2: D-Erythrose 4-phosphate + D-Fructose 6-phosphate <=> Sedoheptulose 7-phosphate + D-Glyceraldehyde 3-phosphate. Sedoheptulose 7-phosphate + D-Glyceraldehyde 3-phosphate <=> D-Erythrose 4-phosphate + D-Fructose 6-phosphate (R08575, EC 2.2.1.2). Catalysed by transaldolase: EN10_04275.
Step 3: Sedoheptulose 7-phosphate + D-Glyceraldehyde 3-phosphate <=> D-Ribose 5-phosphate + D-Xylulose 5-phosphate (R01641, EC 2.2.1.1). Catalysed by transketolase: EN10_04270.
Step 4: D-Xylulose 5-phosphate <=> D-Ribulose 5-phosphate. D-Ribulose 5-phosphate <=> D-Xylulose 5-phosphate (R01529, EC 5.1.3.1). Catalysed by ribulose-phosphate 3-epimerase: EN10_04015.
Step 5: D-Ribulose 5-phosphate <=> D-Ribose 5-phosphate. D-Ribose 5-phosphate <=> D-Ribulose 5-phosphate (R01056, EC 5.3.1.6). Catalysed by ribose 5-phosphate isomerase A: EN10_02135.

Reaction sequence 7
Step 1: 3-Phospho-D-glycerate <=> 3-Phosphonooxypyruvate. 3-Phospho-D-glycerate + NAD+ <=> 3-Phosphonooxypyruvate + NADH + H+ (R01513, EC 1.1.1.95). Catalysed by D-3-phosphoglycerate dehydrogenase / 2-oxoglutarate reductase: EN10_06140.
Step 2: 3-Phosphonooxypyruvate <=> O-Phospho-L-serine. O-Phospho-L-serine + 2-Oxoglutarate <=> 3-Phosphonooxypyruvate + L-Glutamate (R04173, EC 2.6.1.52). Catalysed by phosphoserine aminotransferase: EN10_02300.
Step 3: O-Phospho-L-serine => L-Serine. O-Phospho-L-serine + H2O <=> L-Serine + Orthophosphate (R00582, EC 3.1.3.3). Catalysed by phosphoserine phosphatase: EN10_03235.

Reaction sequence 8
Step 1: Oxaloacetate + Acetyl-CoA => Citrate. Citrate + CoA <=> Acetyl-CoA + H2O + Oxaloacetate (R00351, EC 2.3.3.1). Catalysed by citrate synthase: EN10_02740.
Step 2: Citrate => Isocitrate. Citrate <=> cis-Aconitate + H2O (R01325, EC 4.2.1.3). Catalysed by aconitate hydratase A / 2-methylisocitrate dehydratase: acnA (EN10_05750). Then: Isocitrate <=> cis-Aconitate + H2O (R01900, EC 4.2.1.3). Catalysed by aconitate hydratase A / 2-methylisocitrate dehydratase: acnA. Alternatively: Citrate <=> Isocitrate (R01324, EC 4.2.1.3). Catalysed by aconitate hydratase A / 2-methylisocitrate dehydratase: acnA.
Step 3: Isocitrate => 2-Oxoglutarate. Isocitrate + NADP+ <=> Oxalosuccinate + NADPH + H+ (R01899, EC 1.1.1.42). Catalysed by isocitrate dehydrogenase: EN10_03900. Then: Oxalosuccinate <=> 2-Oxoglutarate + CO2 (R00268, EC 1.1.1.42). Catalysed by isocitrate dehydrogenase: EN10_03900. Alternatively: Isocitrate + NADP+ <=> 2-Oxoglutarate + CO2 + NADPH + H+ (R00267, EC 1.1.1.42). Catalysed by isocitrate dehydrogenase: EN10_03900.

Reaction sequence 9
Step 1: L-Glutamate => L-Glutamyl 5-phosphate. ATP + L-Glutamate <=> ADP + L-Glutamyl 5-phosphate (R00239, EC 2.7.2.11). Catalysed by glutamate 5-kinase: EN10_01550.
Step 2: L-Glutamyl 5-phosphate => L-Glutamate 5-semialdehyde. L-Glutamate 5-semialdehyde + Orthophosphate + NADP+ <=> L-Glutamyl 5-phosphate + NADPH + H+ (R03313, EC 1.2.1.41). Catalysed by glutamate-5-semialdehyde dehydrogenase: EN10_03750.
Step 3: L-Glutamate 5-semialdehyde => (S)-1-Pyrroline-5-carboxylate. L-Glutamate 5-semialdehyde <=> (S)-1-Pyrroline-5-carboxylate + H2O (R03314). Non-enzymatic.
Step 4: (S)-1-Pyrroline-5-carboxylate => L-Proline. L-Proline + NADP+ <=> (S)-1-Pyrroline-5-carboxylate + NADPH + H+ (R01251, EC 1.5.1.2). Catalysed by pyrroline-5-carboxylate reductase: EN10_05340.

Reaction sequence 10
Step 1: Carbamoyl phosphate + L-Ornithine => L-Citrulline. Carbamoyl phosphate + L-Ornithine <=> Orthophosphate + L-Citrulline (R01398, EC 2.1.3.3). Catalysed by ornithine carbamoyltransferase: EN10_03670.
Step 2: L-Citrulline + L-Aspartate => N-(L-Arginino)succinate. ATP + L-Citrulline + L-Aspartate <=> AMP + Diphosphate + N-(L-Arginino)succinate (R01954, EC 6.3.4.5). Catalysed by argininosuccinate synthase: EN10_03680.
Step 3: N-(L-Arginino)succinate => L-Arginine + Fumarate. N-(L-Arginino)succinate <=> Fumarate + L-Arginine (R01086, EC 4.3.2.1). Catalysed by argininosuccinate lyase: EN10_03685.

Reaction sequence 11 (genes listed for only part of it)
Step 1: 5-Phospho-alpha-D-ribose 1-diphosphate => 1-(5-Phospho-D-ribosyl)-ATP. 1-(5-Phospho-D-ribosyl)-ATP + Diphosphate <=> ATP + 5-Phospho-alpha-D-ribose 1-diphosphate (R01071, EC 2.4.2.17). Catalysed by ATP phosphoribosyltransferase: EN10_04025.
Step 2: 1-(5-Phospho-D-ribosyl)-ATP => Phosphoribosyl-AMP. 1-(5-Phospho-D-ribosyl)-ATP + H2O <=> Phosphoribosyl-AMP + Diphosphate (R04035, EC 3.6.1.31). Catalysed by phosphoribosyl-ATP pyrophosphohydrolase: hisE (EN10_04020).
Step 3: Phosphoribosyl-AMP => 5-(5-Phospho-D-ribosylaminoformimino)-1-(5-phosphoribosyl)-imidazole-4-carboxamide. Phosphoribosyl-AMP + H2O <=> 5-(5-Phospho-D-ribosylaminoformimino)-1-(5-phosphoribosyl)-imidazole-4-carboxamide (R04037, EC 3.5.4.19). Catalysed by phosphoribosyl-AMP cyclohydrolase: EN10_03975.
Step 4: 5-(5-Phospho-D-ribosylaminoformimino)-1-(5-phosphoribosyl)-imidazole-4-carboxamide <=> N-(5'-Phospho-D-1'-ribulosylformimino)-5-amino-1-(5''-phospho-D-ribosyl)-4-imidazolecarboxamide (R04640, EC 5.3.1.16). Catalysed by phosphoribosyl isomerase A: EN10_06195.
Step 5: N-(5'-Phospho-D-1'-ribulosylformimino)-5-amino-1-(5''-phospho-D-ribosyl)-4-imidazolecarboxamide => D-erythro-1-(Imidazol-4-yl)glycerol 3-phosphate. N-(5'-Phospho-D-1'-ribulosylformimino)-5-amino-1-(5''-phospho-D-ribosyl)-4-imidazolecarboxamide + L-Glutamine <=> D-erythro-1-(Imidazol-4-yl)glycerol 3-phosphate + 1-(5'-Phosphoribosyl)-5-amino-4-imidazolecarboxamide + L-Glutamate (R04558, EC 4.3.2.10). Catalysed by imidazole glycerol-phosphate synthase subunit HisF: EN10_03970; imidazole glycerol-phosphate synthase subunit HisH: EN10_06200.
Step 6: D-erythro-1-(Imidazol-4-yl)glycerol 3-phosphate => 3-(Imidazol-4-yl)-2-oxopropyl phosphate. D-erythro-1-(Imidazol-4-yl)glycerol 3-phosphate <=> 3-(Imidazol-4-yl)-2-oxopropyl phosphate + H2O (R03457, EC 4.2.1.19). Catalysed by imidazoleglycerol-phosphate dehydratase: EN10_06210.
Step 7: 3-(Imidazol-4-yl)-2-oxopropyl phosphate => L-Histidinol phosphate. L-Histidinol phosphate + 2-Oxoglutarate <=> 3-(Imidazol-4-yl)-2-oxopropyl phosphate + L-Glutamate (R03243, EC 2.6.1.9). Catalysed by histidinol-phosphate aminotransferase: EN10_06215.
Step 8: L-Histidinol phosphate => L-Histidinol. Reaction R03013. No gene is listed for this step.
Step 9: L-Histidinol => L-Histidinal. L-Histidinol + NAD+ <=> L-Histidinal + NADH + H+ (R03012, EC 1.1.1.23). Catalysed by histidinol dehydrogenase: EN10_06220.
Step 10: L-Histidinal => L-Histidine. L-Histidinal + H2O + NAD+ <=> L-Histidine + NADH + H+ (R01163, EC 1.1.1.23). Catalysed by histidinol dehydrogenase: EN10_06220.

Reaction sequence 12 (genes listed for only part of it)
Step 1: Phosphoenolpyruvate + D-Erythrose 4-phosphate => 2-Dehydro-3-deoxy-D-arabino-heptonate 7-phosphate. Phosphoenolpyruvate + D-Erythrose 4-phosphate + H2O <=> 2-Dehydro-3-deoxy-D-arabino-heptonate 7-phosphate + Orthophosphate (R01826, EC 2.5.1.54). Catalysed by 3-deoxy-7-phosphoheptulonate synthase: EN10_01710, EN10_01720.
Step 2: 2-Dehydro-3-deoxy-D-arabino-heptonate 7-phosphate => 3-Dehydroquinate. 2-Dehydro-3-deoxy-D-arabino-heptonate 7-phosphate <=> 3-Dehydroquinate + Orthophosphate (R03083, EC 4.2.3.4). Catalysed by shikimate kinase / 3-dehydroquinate synthase: EN10_04745.
Step 3: 3-Dehydroquinate => 3-Dehydroshikimate. 3-Dehydroquinate <=> 3-Dehydroshikimate + H2O (R03084, EC 4.2.1.10). Catalysed by 3-dehydroquinate dehydratase II: EN10_04740.
Step 4: 3-Dehydroshikimate => Shikimate. Reaction R02413. No gene is listed for this step.
Step 5: Shikimate => Shikimate 3-phosphate. ATP + Shikimate <=> ADP + Shikimate 3-phosphate (R02412, EC 2.7.1.71). Catalysed by shikimate kinase / 3-dehydroquinate synthase: EN10_04745.
Step 6: Shikimate 3-phosphate => 5-O-(1-Carboxyvinyl)-3-phosphoshikimate. Phosphoenolpyruvate + Shikimate 3-phosphate <=> Orthophosphate + 5-O-(1-Carboxyvinyl)-3-phosphoshikimate (R03460, EC 2.5.1.19). Catalysed by 3-phosphoshikimate 1-carboxyvinyltransferase: EN10_04940.
Step 7: 5-O-(1-Carboxyvinyl)-3-phosphoshikimate => Chorismate. 5-O-(1-Carboxyvinyl)-3-phosphoshikimate <=> Chorismate + Orthophosphate (R01714, EC 4.2.3.5). Catalysed by chorismate synthase: EN10_04750.

Reaction sequence 13
Step 1: Chorismate <=> Prephenate (R01715, EC 5.4.99.5). Catalysed by chorismate mutase: EN10_07415; chorismate mutase / prephenate dehydratase: EN10_05835.
Step 2: Prephenate => Phenylpyruvate. Prephenate <=> Phenylpyruvate + H2O + CO2 (R01373, EC 4.2.1.51). Catalysed by chorismate mutase / prephenate dehydratase: EN10_05835.
Step 3: Phenylpyruvate => L-Phenylalanine. L-Phenylalanine + 2-Oxoglutarate <=> Phenylpyruvate + L-Glutamate (R00694, EC 2.6.1.1, 2.6.1.9). Catalysed by aspartate aminotransferase: EN10_01555; histidinol-phosphate aminotransferase: EN10_06215; aspartate aminotransferase: EN10_01300.

Reaction sequence 14
Step 1: Chorismate => Prephenate. Reaction R01715 (EN10_07415, EN10_05835), as in step 1 of reaction sequence 13.
Step 2: Prephenate => 3-(4-Hydroxyphenyl)pyruvate. Prephenate + NAD+ <=> 3-(4-Hydroxyphenyl)pyruvate + CO2 + NADH + H+ (R01728, EC 1.3.1.12). Catalysed by prephenate dehydrogenase: EN10_05830.
Step 3: 3-(4-Hydroxyphenyl)pyruvate => L-Tyrosine. L-Tyrosine + 2-Oxoglutarate <=> 3-(4-Hydroxyphenyl)pyruvate + L-Glutamate (R00734, EC 2.6.1.1, 2.6.1.9). Catalysed by aspartate aminotransferase: EN10_01555; histidinol-phosphate aminotransferase: EN10_06215; aspartate aminotransferase: EN10_01300.

Reaction sequence 15 (genes listed for only part of it)
Step 1: Pyruvate => (R)-2-Methylmalate. Reaction R07399. No gene is listed for this step.
Step 2: (R)-2-Methylmalate => 2-Methylmaleate. (R)-2-Methylmalate <=> 2-Methylmaleate + H2O (R03896, EC 4.2.1.35). Catalysed by 3-isopropylmalate/(R)-2-methylmalate dehydratase large subunit: EN10_01230; 3-isopropylmalate/(R)-2-methylmalate dehydratase small subunit: EN10_01235.
Step 3: 2-Methylmaleate => D-erythro-3-Methylmalate. 2-Methylmaleate + H2O <=> D-erythro-3-Methylmalate (R03898, EC 4.2.1.35). Catalysed by 3-isopropylmalate/(R)-2-methylmalate dehydratase large subunit: EN10_01230; 3-isopropylmalate/(R)-2-methylmalate dehydratase small subunit: EN10_01235.
Step 4: D-erythro-3-Methylmalate => 2-Oxobutanoate. 2-Oxobutanoate + CO2 + NADH + H+ <=> D-erythro-3-Methylmalate + NAD+ (R00994, EC 1.1.1.85). Catalysed by 3-isopropylmalate dehydrogenase: EN10_06895.

Reaction sequence 16 (genes listed for only part of it)
Step 1: L-Methionine => S-Adenosyl-L-methionine. Orthophosphate + Diphosphate + S-Adenosyl-L-methionine <=> ATP + L-Methionine + H2O (R00177, EC 2.5.1.6). Catalysed by S-adenosylmethionine synthetase: EN10_03215.
Step 2: S-Adenosyl-L-methionine => S-Adenosyl-L-homocysteine. Reaction R10404. No gene is listed for this step.
Step 3: S-Adenosyl-L-homocysteine => S-Ribosyl-L-homocysteine. S-Adenosyl-L-homocysteine + H2O <=> S-Ribosyl-L-homocysteine + Adenine (R00194, EC 3.2.2.9). Catalysed by adenosylhomocysteine nucleosidase: EN10_01725.
Step 4: S-Ribosyl-L-homocysteine => L-Homocysteine. S-Ribosyl-L-homocysteine <=> (S)-4,5-Dihydroxypentane-2,3-dione + L-Homocysteine (R01291, EC 4.4.1.21). Catalysed by S-ribosylhomocysteine lyase: EN10_02970.
Step 5: L-Homocysteine => L-Cystathionine. Reaction R10305. No gene is listed for this step.
Step 6: L-Cystathionine => L-Cysteine. Reaction R01001. No gene is listed for this step.

Further reactions
- L-Threonine => 2-Oxobutanoate. L-Threonine <=> 2-Oxobutanoate + Ammonia (R00996, EC 4.3.1.19). Catalysed by threonine dehydratase: EN10_08040.
- Chorismate => Anthranilate. Chorismate + Ammonia <=> Anthranilate + Pyruvate + H2O (R00985, EC 4.1.3.27). Catalysed by anthranilate synthase component I: EN10_03980.
- Chorismate => Anthranilate. Chorismate + L-Glutamine <=> Anthranilate + Pyruvate + L-Glutamate (R00986, EC 4.1.3.27). Catalysed by anthranilate synthase component I: EN10_03980.
- Anthranilate => N-(5-Phospho-D-ribosyl)anthranilate. N-(5-Phospho-D-ribosyl)anthranilate + Diphosphate <=> Anthranilate + 5-Phospho-alpha-D-ribose 1-diphosphate (R01073, EC 2.4.2.18). Catalysed by anthranilate phosphoribosyltransferase: EN10_05620.
- N-(5-Phospho-D-ribosyl)anthranilate <=> 1-(2-Carboxyphenylamino)-1-deoxy-D-ribulose 5-phosphate (R03509, EC 5.3.1.24). Catalysed by phosphoribosyl isomerase A: EN10_06195.
- Indoleglycerol phosphate => L-Tryptophan. L-Serine + Indoleglycerol phosphate <=> L-Tryptophan + D-Glyceraldehyde 3-phosphate + H2O (R02722, EC 4.2.1.20). Catalysed by tryptophan synthase alpha chain: EN10_04005; tryptophan synthase beta chain: EN10_04000.
- O-Phospho-L-homoserine => L-Threonine. O-Phospho-L-homoserine + H2O <=> L-Threonine + Orthophosphate (R01466, EC 4.2.3.1). Catalysed by threonine synthase: EN10_03745.
- D-Fructose 1,6-bisphosphate <=> D-Glyceraldehyde 3-phosphate. D-Fructose 1,6-bisphosphate <=> Glycerone phosphate + D-Glyceraldehyde 3-phosphate (R01068, EC 4.1.2.13). Catalysed by fructose-bisphosphate aldolase, class II: EN10_00655.
- L-Arogenate => L-Phenylalanine. L-Arogenate <=> L-Phenylalanine + H2O + CO2 (R00691, EC 4.2.1.51). Catalysed by chorismate mutase / prephenate dehydratase: EN10_05835.
- L-Serine + L-Homocysteine => L-Cystathionine. L-Serine + L-Homocysteine <=> L-Cystathionine + H2O (R01290, EC 4.2.1.22). Catalysed by cystathionine beta-synthase: EN10_02870.
- D-Ribose 5-phosphate => 5-Phospho-alpha-D-ribose 1-diphosphate. ATP + D-Ribose 5-phosphate <=> AMP + 5-Phospho-alpha-D-ribose 1-diphosphate (R01049, EC 2.7.6.1). Catalysed by ribose-phosphate pyrophosphokinase: EN10_03765, EN10_07580.
- 3-Methyl-2-oxobutanoic acid => alpha-Isopropylmalate. alpha-Isopropylmalate + CoA <=> Acetyl-CoA + 3-Methyl-2-oxobutanoic acid + H2O (R01213, EC 2.3.3.13). Catalysed by 2-isopropylmalate synthase: EN10_01110.
- alpha-Isopropylmalate => (2R,3S)-3-Isopropylmalate. (2R,3S)-3-Isopropylmalate <=> alpha-Isopropylmalate (R10170, EC 4.2.1.33). Catalysed by 3-isopropylmalate/(R)-2-methylmalate dehydratase large subunit: EN10_01230; 3-isopropylmalate/(R)-2-methylmalate dehydratase small subunit: EN10_01235.
- (2R,3S)-3-Isopropylmalate => 4-Methyl-2-oxopentanoate. (2R,3S)-3-Isopropylmalate + NAD+ <=> 4-Methyl-2-oxopentanoate + CO2 + NADH + H+ (R10052, EC 1.1.1.85). Catalysed by 3-isopropylmalate dehydrogenase: EN10_06895.
- L-Aspartate <=> Oxaloacetate. L-Aspartate + 2-Oxoglutarate <=> Oxaloacetate + L-Glutamate (R00355, EC 2.6.1.1). Catalysed by aspartate aminotransferase: EN10_01555; aspartate aminotransferase: EN10_01300.
- L-Glutamate => L-Glutamine. ATP + L-Glutamate + Ammonia <=> ADP + Orthophosphate + L-Glutamine (R00253, EC 6.3.1.2). Catalysed by glutamine synthetase: EN10_03550, EN10_06185.
- L-Glutamine => L-Glutamate. 2 L-Glutamate + NADP+ <=> L-Glutamine + 2-Oxoglutarate + NADPH + H+ (R00114, EC 1.4.1.13). Catalysed by glutamate synthase (NADPH) large chain: EN10_04525; glutamate synthase (NADPH) small chain: gltD (EN10_04520).
- L-Threonine <=> Glycine. L-Threonine <=> Glycine + Acetaldehyde (R00751, EC 4.1.2.48). Catalysed by threonine aldolase: EN10_03130.
- L-Serine => Pyruvate. L-Serine <=> Pyruvate + Ammonia (R00220, EC 4.3.1.17, 4.3.1.19). Catalysed by L-serine dehydratase: EN10_05125; threonine dehydratase: EN10_08040.
- 2-Oxoglutarate <=> L-Glutamate. L-Alanine + 2-Oxoglutarate <=> Pyruvate + L-Glutamate (R00258, EC 2.6.1.2). Catalysed by alanine-synthesizing transaminase: EN10_04295.
- (S)-1-Pyrroline-5-carboxylate => L-Proline. L-Proline + NAD+ <=> (S)-1-Pyrroline-5-carboxylate + NADH + H+ (R01248, EC 1.5.1.2). Catalysed by pyrroline-5-carboxylate reductase: EN10_05340.
- L-Histidinol => L-Histidine. L-Histidinol + 2 NAD+ + H2O <=> L-Histidine + 2 NADH + 2 H+ (R01158, EC 1.1.1.23). Catalysed by histidinol dehydrogenase: EN10_06220.
- L-Leucine <=> 4-Methyl-2-oxopentanoate. L-Leucine + 2-Oxoglutarate <=> 4-Methyl-2-oxopentanoate + L-Glutamate (R01090, EC 2.6.1.42). Catalysed by branched-chain amino acid aminotransferase: EN10_04550.

The pathway described above: Biosynthesis of amino acids - Bifidobacterium animalis RH
KEGG pathway banm01230
Class: Pathway map

Modules complete in this genome
- Valine/isoleucine biosynthesis, pyruvate => valine / 2-oxobutanoate => isoleucine (M00019)
- Serine biosynthesis, glycerate-3P => serine (M00020)
- Ornithine biosynthesis, glutamate => ornithine (M00028)
- Citrate cycle, first carbon oxidation, oxaloacetate => 2-oxoglutarate (M00010)
- Glycolysis, core module involving three-carbon compounds (M00002)
- PRPP biosynthesis, ribose-5P => PRPP (M00005)
- Pentose phosphate pathway, non-oxidative phase, fructose-6P => ribose-5P (M00007)
- Proline biosynthesis, glutamate => proline (M00015)
- Lysine biosynthesis, succinyl-DAP pathway, aspartate => lysine (M00016)
- Methionine biosynthesis, aspartate => homoserine => methionine (M00017)
- Threonine biosynthesis, aspartate => homoserine => threonine (M00018)
- Isoleucine biosynthesis, threonine => 2-oxobutanoate => isoleucine (M00570)
- Leucine biosynthesis, 2-oxoisovalerate => 2-oxoisocaproate (M00432)
- Arginine biosynthesis, ornithine => arginine (M00844)
